# Biosynthesis of cofactors - Bacillus spizizenii TU-B-10 (part 2 of 2)
KEGG pathway bst01240
Organism: Bacillus spizizenii TU-B-10 (Prokaryotes > Bacteria > Bacilli > Bacillus)
Projected from a reference pathway through KEGG orthologs, so not all of it need apply to this organism.

Molybdenum cofactor biosynthesis, GTP => molybdenum cofactor (module M00880, complete in this genome)
Step 2: (8S)-3',8-Cyclo-7,8-dihydroguanosine 5'-triphosphate => Precursor Z. (8S)-3',8-Cyclo-7,8-dihydroguanosine 5'-triphosphate + H2O <=> Precursor Z + Diphosphate (R11372, EC 4.6.1.17). Catalysed by cyclic pyranopterin monophosphate synthase: moaC (GYO_0860).
Step 3: Precursor Z => Molybdopterin. Precursor Z + 2 Thiocarboxy-[sulfur-carrier protein] <=> Molybdopterin + 2 Sulfur-carrier protein (R09395, EC 2.8.1.12). Catalysed by molybdopterin synthase catalytic subunit: moaE (GYO_1766).
Step 4: Molybdopterin => Adenylated molybdopterin. ATP + Molybdopterin <=> Diphosphate + Adenylated molybdopterin (R09726, EC 2.7.7.75). Catalysed by molybdopterin adenylyltransferase: GYO_3190.
Step 5: Adenylated molybdopterin => Molybdoenzyme molybdenum cofactor. Adenylated molybdopterin + Molybdate <=> Molybdoenzyme molybdenum cofactor + AMP + H2O (R09735, EC 2.10.1.1). Catalysed by molybdopterin molybdotransferase: GYO_1764.

Adenine ribonucleotide biosynthesis, IMP => ADP,ATP (module M00049, complete in this genome)
Step 1: IMP => N6-(1,2-Dicarboxyethyl)-AMP. GTP + IMP + L-Aspartate <=> GDP + Orthophosphate + N6-(1,2-Dicarboxyethyl)-AMP (R01135, EC 6.3.4.4). Catalysed by adenylosuccinate synthase: purA (GYO_4459).
Step 2: N6-(1,2-Dicarboxyethyl)-AMP => AMP. N6-(1,2-Dicarboxyethyl)-AMP <=> Fumarate + AMP (R01083, EC 4.3.2.2). Catalysed by adenylosuccinate lyase: purB (GYO_0904).
Step 3: AMP => ADP. ATP + AMP <=> 2 ADP (R00127, EC 2.7.4.3). Catalysed by adenylate kinase: GYO_0163.
Step 4: ADP => ATP. ATP + NDP <=> ADP + Nucleoside triphosphate (R00331, EC 2.7.4.6). Catalysed by nucleoside-diphosphate kinase: GYO_2501.

Lipoic acid biosynthesis, animals and bacteria, octanoyl-ACP => dihydrolipoyl-H => dihydrolipoyl-E2 (module M00883, complete in this genome)
Step 1: Octanoyl-[acp] => [Glycine cleavage system H]-N6-octanoyl-L-lysine. Octanoyl-[acp] + Glycine cleavage system H <=> [Glycine cleavage system H]-N6-octanoyl-L-lysine + Acyl-carrier protein (R12428, EC 2.3.1.181). Catalysed by lipoyl(octanoyl) transferase: GYO_2713.
Step 2: [Glycine cleavage system H]-N6-octanoyl-L-lysine => Dihydrolipoylprotein. [Glycine cleavage system H]-N6-octanoyl-L-lysine + [Fe-S] cluster scaffold protein carrying a [4Fe-4S]2+ cluster + 2 S-Adenosyl-L-methionine + 2 Reduced [2Fe-2S] ferredoxin + 8 H+ <=> Dihydrolipoylprotein + [Fe-S] cluster scaffold protein + 2 Hydrogen sulfide + 4 Fe2+ + 2 L-Methionine + 2 5'-Deoxyadenosine + 2 Oxidized [2Fe-2S] ferredoxin (R12424, EC 2.8.1.8). Catalysed by lipoyl synthase: lipA (GYO_3526).
Step 3: Dihydrolipoylprotein => Enzyme N6-(dihydrolipoyl)lysine. Dihydrolipoylprotein + Lipoyl-carrier protein E2 <=> Glycine cleavage system H + Enzyme N6-(dihydrolipoyl)lysine (R12432, EC 2.3.1.204). Catalysed by lipoyl-[GcvH]:protein N-lipoyltransferase: GYO_4150.

Heme biosynthesis, plants and bacteria, glutamate => heme (module M00121, partly present)
Step 1: L-Glutamate => L-Glutamyl-tRNA(Glu). tRNA(Glu) + L-Glutamate + ATP <=> L-Glutamyl-tRNA(Glu) + Diphosphate + AMP (R05578, EC 6.1.1.24). Catalysed by nondiscriminating glutamyl-tRNA synthetase: gltX (GYO_0118).
Step 2: L-Glutamyl-tRNA(Glu) => (S)-4-Amino-5-oxopentanoate. Reaction R04109 (hemA), as in step 1 of module M00926.
Step 3: (S)-4-Amino-5-oxopentanoate => 5-Aminolevulinate. Reaction R02272 (GYO_1139, GYO_3056), as in step 2 of module M00926.
Step 4: 5-Aminolevulinate => Porphobilinogen. Reaction R00036 (hemB), as in step 3 of module M00926.
Step 5: Porphobilinogen => Hydroxymethylbilane. Reaction R00084 (hemC), as in step 4 of module M00926.
Step 6: Hydroxymethylbilane => Uroporphyrinogen III. Reaction R03165 (GYO_1531, GYO_3058, GYO_0535), as in step 5 of module M00926.
Step 7: Uroporphyrinogen III => Coproporphyrinogen III. Reaction R03197 (hemE), as in step 6 of module M00926.
Step 8: Coproporphyrinogen III => Protoporphyrinogen IX. Coproporphyrinogen III + 2 S-Adenosyl-L-methionine <=> Protoporphyrinogen IX + 2 CO2 + 2 L-Methionine + 2 5'-Deoxyadenosine (R06895, EC 1.3.98.3). Catalysed by oxygen-independent coproporphyrinogen III oxidase: GYO_1275, GYO_2818.
Step 9: Protoporphyrinogen IX => Protoporphyrin. Protoporphyrinogen IX + 3 Oxygen <=> Protoporphyrin + 3 Hydrogen peroxide (R03222, EC 1.3.3.4). Catalysed by protoporphyrinogen/coproporphyrinogen III oxidase: hemG.
Step 10: Protoporphyrin => Heme. Protoporphyrin + Fe2+ <=> Heme + 2 H+ (R00310, EC 4.98.1.1). Catalysed by protoporphyrin/coproporphyrin ferrochelatase: hemH.

Pimeloyl-ACP biosynthesis, BioC-BioH pathway, malonyl-ACP => pimeloyl-ACP (module M00572, partly present)
Step 1: Malonyl-[acyl-carrier protein] => Malonyl-[acp] methyl ester. Reaction R09543. No gene is listed for this step.
Step 2: Malonyl-[acp] methyl ester => 3-Ketoglutaryl-[acp] methyl ester. Malonyl-[acp] methyl ester + Malonyl-[acyl-carrier protein] <=> 3-Ketoglutaryl-[acp] methyl ester + CO2 + Acyl-carrier protein (R10115, EC 2.3.1.179). Catalysed by 3-oxoacyl-[acyl-carrier-protein] synthase II: fabF (GYO_1438).
Step 3: 3-Ketoglutaryl-[acp] methyl ester => 3-Hydroxyglutaryl-[acp] methyl ester. 3-Ketoglutaryl-[acp] methyl ester + NADPH + H+ <=> 3-Hydroxyglutaryl-[acp] methyl ester + NADP+ (R10116, EC 1.1.1.100). Catalysed by 3-oxoacyl-[acyl-carrier protein] reductase: fabG (GYO_1941), GYO_2042, GYO_3185, GYO_3594.
Step 4: 3-Hydroxyglutaryl-[acp] methyl ester => Enoylglutaryl-[acp] methyl ester. 3-Hydroxyglutaryl-[acp] methyl ester <=> Enoylglutaryl-[acp] methyl ester + H2O (R10117, EC 4.2.1.59). Catalysed by 3-hydroxyacyl-[acyl-carrier-protein] dehydratase: fabZ (GYO_4002).
Step 5: Enoylglutaryl-[acp] methyl ester => Glutaryl-[acp] methyl ester. Enoylglutaryl-[acp] methyl ester + NADPH + H+ <=> Glutaryl-[acp] methyl ester + NADP+ (R10118, EC 1.3.1.10). Catalysed by enoyl-[acyl-carrier protein] reductase I: GYO_1477.
Step 6: Glutaryl-[acp] methyl ester => 3-Ketopimeloyl-[acp] methyl ester. Glutaryl-[acp] methyl ester + Malonyl-[acyl-carrier protein] <=> 3-Ketopimeloyl-[acp] methyl ester + CO2 + Acyl-carrier protein (R10119, EC 2.3.1.179). Catalysed by 3-oxoacyl-[acyl-carrier-protein] synthase II: fabF.
Step 7: 3-Ketopimeloyl-[acp] methyl ester => 3-Hydroxypimeloyl-[acp] methyl ester. 3-Ketopimeloyl-[acp] methyl ester + NADPH + H+ <=> 3-Hydroxypimeloyl-[acp] methyl ester + NADP+ (R10120, EC 1.1.1.100). Catalysed by 3-oxoacyl-[acyl-carrier protein] reductase: fabG, GYO_2042, GYO_3185, GYO_3594.
Step 8: 3-Hydroxypimeloyl-[acp] methyl ester => Enoylpimeloyl-[acp] methyl ester. 3-Hydroxypimeloyl-[acp] methyl ester <=> Enoylpimeloyl-[acp] methyl ester + H2O (R10121, EC 4.2.1.59). Catalysed by 3-hydroxyacyl-[acyl-carrier-protein] dehydratase: fabZ.
Step 9: Enoylpimeloyl-[acp] methyl ester => Pimeloyl-[acyl-carrier protein] methyl ester. Enoylpimeloyl-[acp] methyl ester + NADPH + H+ <=> Pimeloyl-[acyl-carrier protein] methyl ester + NADP+ (R10122, EC 1.3.1.10). Catalysed by enoyl-[acyl-carrier protein] reductase I: GYO_1477.
Step 10: Pimeloyl-[acyl-carrier protein] methyl ester => Pimeloyl-[acyl-carrier protein]. Reaction R09725. No gene is listed for this step.

De novo pyrimidine biosynthesis, glutamine (+ PRPP) => UMP (module M00051, partly present)
Step 1: L-Glutamine => Carbamoyl phosphate. 2 ATP + L-Glutamine + HCO3- + H2O <=> 2 ADP + Orthophosphate + L-Glutamate + Carbamoyl phosphate (R00575, EC 6.3.5.5). Catalysed by carbamoyl-phosphate synthase large subunit: GYO_1428, GYO_1901; carbamoyl-phosphate synthase small subunit: GYO_1427, GYO_1900.
Step 2: Carbamoyl phosphate => N-Carbamoyl-L-aspartate. Carbamoyl phosphate + L-Aspartate <=> Orthophosphate + N-Carbamoyl-L-aspartate (R01397, EC 2.1.3.2). Catalysed by aspartate carbamoyltransferase catalytic subunit: pyrB (GYO_1898).
Step 3: N-Carbamoyl-L-aspartate => (S)-Dihydroorotate. (S)-Dihydroorotate + H2O <=> N-Carbamoyl-L-aspartate (R01993, EC 3.5.2.3). Catalysed by dihydroorotase: GYO_1899.
Step 4: (S)-Dihydroorotate => Orotate. (S)-Dihydroorotate + NAD+ <=> Orotate + H+ + NADH (R01869, EC 1.3.1.14). Catalysed by dihydroorotate dehydrogenase electron transfer subunit: GYO_1902; dihydroorotate dehydrogenase (NAD+) catalytic subunit: GYO_1903.
Step 5: Orotate + 5-Phospho-alpha-D-ribose 1-diphosphate => Orotidine 5'-phosphate. Orotidine 5'-phosphate + Diphosphate <=> Orotate + 5-Phospho-alpha-D-ribose 1-diphosphate (R01870, EC 2.4.2.10). Catalysed by orotate phosphoribosyltransferase: pyrE (GYO_1905).
Step 6: Orotidine 5'-phosphate => UMP. Orotidine 5'-phosphate <=> UMP + CO2 (R00965, EC 4.1.1.23). Catalysed by orotidine-5'-phosphate decarboxylase: pyrF (GYO_1904).

C1-unit interconversion, prokaryotes (module M00140, partly present)
Step 1: Tetrahydrofolate => 5,10-Methylenetetrahydrofolate. 5,10-Methylenetetrahydrofolate + Glycine + H2O <=> Tetrahydrofolate + L-Serine (R00945, EC 2.1.2.1). Catalysed by glycine hydroxymethyltransferase: GYO_4065.
Step 2: 5,10-Methylenetetrahydrofolate <=> 5,10-Methenyltetrahydrofolate. 5,10-Methylenetetrahydrofolate + NADP+ <=> 5,10-Methenyltetrahydrofolate + NADPH (R01220, EC 1.5.1.5). Catalysed by methylenetetrahydrofolate dehydrogenase (NADP+) / methenyltetrahydrofolate cyclohydrolase: GYO_2691.
Step 3: 5,10-Methenyltetrahydrofolate <=> 10-Formyltetrahydrofolate. 5,10-Methenyltetrahydrofolate + H2O <=> 10-Formyltetrahydrofolate + H+ (R01655, EC 3.5.4.9). Catalysed by methylenetetrahydrofolate dehydrogenase (NADP+) / methenyltetrahydrofolate cyclohydrolase: GYO_2691.
Step 4: 10-Formyltetrahydrofolate => Tetrahydrofolate. Reaction R00943. No gene is listed for this step.

Further reactions
- 4-Hydroxy-3-polyprenylbenzoate => 2-Polyprenylphenol. 2-Polyprenylphenol + CO2 <=> 4-Hydroxy-3-polyprenylbenzoate (R04985, EC 4.1.1.98). Catalysed by flavin prenyltransferase: GYO_0578.
- 2-Methoxy-6-all-trans-polyprenyl-1,4-benzoquinol => 5-Methoxy-2-methyl-3-(all-trans-polyprenyl)benzene-1,4-diol. S-Adenosyl-L-methionine + 2-Methoxy-6-all-trans-polyprenyl-1,4-benzoquinol <=> S-Adenosyl-L-homocysteine + 5-Methoxy-2-methyl-3-(all-trans-polyprenyl)benzene-1,4-diol (R09737, EC 2.1.1.201). Catalysed by demethylmenaquinone methyltransferase / 2-methoxy-6-polyprenyl-1,4-benzoquinol methylase: menG.
- Cob(II)yrinate a,c diamide => Adenosyl cobyrinate a,c diamide. 2 ATP + 2 Cob(II)yrinate a,c diamide + [Reduced NADPH---hemoprotein reductase] <=> 2 Triphosphate + 2 Adenosyl cobyrinate a,c diamide + [Oxidized NADPH---hemoprotein reductase] (R12184, EC 2.5.1.17). Catalysed by cob(I)alamin adenosyltransferase: GYO_3622.
- D-Fructose 6-phosphate => D-Mannose 6-phosphate. D-Mannose 6-phosphate <=> D-Fructose 6-phosphate (R00772, EC 5.3.1.8). Catalysed by mannose-6-phosphate isomerase: GYO_0845, GYO_1505, GYO_3938.
- D-Glucose 1-phosphate => UDP-glucose. UTP + D-Glucose 1-phosphate <=> Diphosphate + UDP-glucose (R00289, EC 2.7.7.9). Catalysed by UTP--glucose-1-phosphate uridylyltransferase: galU (GYO_2186), GYO_3340, gtaB (GYO_3923).
- UDP-glucose => UDP-glucuronate. UDP-glucose + H2O + 2 NAD+ <=> UDP-glucuronate + 2 NADH + 2 H+ (R00286, EC 1.1.1.22). Catalysed by UDPglucose 6-dehydrogenase: GYO_3341, GYO_3910, GYO_3984.
- 2-Oxo-3-hydroxy-4-phosphobutanoate <=> O-Phospho-4-hydroxy-L-threonine. O-Phospho-4-hydroxy-L-threonine + 2-Oxoglutarate <=> 2-Oxo-3-hydroxy-4-phosphobutanoate + L-Glutamate (R05085, EC 2.6.1.52). Catalysed by phosphoserine aminotransferase: serC (GYO_1296).
- Thiamin monophosphate => Thiamine. Thiamin monophosphate + H2O <=> Thiamine + Orthophosphate (R02135, EC 3.1.3.1). Catalysed by alkaline phosphatase: phoB, GYO_1229.
- Thiamine => Thiamin diphosphate. ATP + Thiamine <=> AMP + Thiamin diphosphate (R00619, EC 2.7.6.2). Catalysed by thiamine pyrophosphokinase: GYO_1931.
- Pimelate => Pimeloyl-CoA. ATP + Pimelate + CoA <=> AMP + Diphosphate + Pimeloyl-CoA (R03209, EC 6.2.1.14). Catalysed by 6-carboxyhexanoate--CoA ligase: bioW (GYO_3272).
- Phosphoenolpyruvate => (2R)-O-Phospho-3-sulfolactate. (2R)-O-Phospho-3-sulfolactate <=> Sulfite + Phosphoenolpyruvate (R07476, EC 4.4.1.19). Catalysed by phosphosulfolactate synthase: yitD (GYO_1401).
- (2R)-O-Phospho-3-sulfolactate => (2R)-3-Sulfolactate. (2R)-O-Phospho-3-sulfolactate + H2O <=> (2R)-3-Sulfolactate + Orthophosphate (R05789, EC 3.1.3.71). Catalysed by 2-phosphosulfolactate phosphatase: yitC (GYO_1400).
- Long-chain acyl-[acyl-carrier protein] => Pimeloyl-[acyl-carrier protein]. Long-chain acyl-[acyl-carrier protein] + 2 Reduced flavodoxin + 3 Oxygen <=> Pimeloyl-[acyl-carrier protein] + n-Alkanal + 2 Oxidized flavodoxin + 3 H2O (R10123, EC 1.14.14.46). Catalysed by pimeloyl-[acyl-carrier protein] synthase: bioI (GYO_3267).
- 3-Aminopropanal => beta-Alanine. 3-Aminopropanal + NAD+ + H2O <=> beta-Alanine + NADH + H+ (R00904, EC 1.2.1.3). Catalysed by aldehyde dehydrogenase (NAD+): GYO_2333, GYO_4287, GYO_4393.
- 8-Amino-7-(carboxyamino)nonanoate => Dethiobiotin. 8-Amino-7-(carboxyamino)nonanoate + ATP <=> Dethiobiotin + ADP + Orthophosphate (R12934, EC 6.3.3.3). Catalysed by dethiobiotin synthetase: bioD.
- [Lipoyl-carrier protein E2]-N6-octanoyl-L-lysine => Enzyme N6-(dihydrolipoyl)lysine. [Lipoyl-carrier protein E2]-N6-octanoyl-L-lysine + [Fe-S] cluster scaffold protein carrying a [4Fe-4S]2+ cluster + 2 S-Adenosyl-L-methionine + 2 Reduced [2Fe-2S] ferredoxin + 8 H+ <=> Enzyme N6-(dihydrolipoyl)lysine + [Fe-S] cluster scaffold protein + 2 Hydrogen sulfide + 4 Fe2+ + 2 L-Methionine + 2 5'-Deoxyadenosine + 2 Oxidized [2Fe-2S] ferredoxin (R12423, EC 2.8.1.8). Catalysed by lipoyl synthase: lipA.
- D-Ribose 5-phosphate + D-Glyceraldehyde 3-phosphate + L-Glutamine => Pyridoxal phosphate. D-Ribose 5-phosphate + D-Glyceraldehyde 3-phosphate + L-Glutamine <=> Pyridoxal phosphate + L-Glutamate + 3 H2O + Orthophosphate (R10089, EC 4.3.3.6). Catalysed by pyridoxal 5'-phosphate synthase pdxS subunit: GYO_0015, GYO_2287; pyridoxal 5'-phosphate synthase pdxT subunit: GYO_0016, GYO_2286.
- 4-Amino-4-deoxychorismate => 4-Aminobenzoate. 4-Amino-4-deoxychorismate <=> 4-Aminobenzoate + Pyruvate (R05553, EC 4.1.3.38). Catalysed by 4-amino-4-deoxychorismate lyase: GYO_0090.
- Phylloquinone => Phylloquinol. Phylloquinone + NADH + H+ <=> Phylloquinol + NAD+ (R03816, EC 1.6.5.2). Catalysed by NAD(P)H dehydrogenase (quinone): GYO_1191.
- Heme => Heme O. Heme + H2O + trans,trans-Farnesyl diphosphate <=> Heme O + Diphosphate (R07411, EC 2.5.1.141). Catalysed by heme o synthase: GYO_1513, GYO_1831.
- Heme O => Heme A. Heme O + H2O + 2 Acceptor <=> Heme A + 2 Reduced acceptor (R07412, EC 1.17.99.9). Catalysed by heme a synthase: GYO_1830.
- GTP => 7,8-Dihydroneopterin 3'-triphosphate. GTP + H2O <=> 7,8-Dihydroneopterin 3'-triphosphate + Formate (R00424, EC 3.5.4.16). Catalysed by GTP cyclohydrolase IA: folE; GTP cyclohydrolase IB: GYO_0541.
- 7,8-Dihydroneopterin 3'-triphosphate => 6-Pyruvoyltetrahydropterin. 7,8-Dihydroneopterin 3'-triphosphate <=> 6-Pyruvoyltetrahydropterin + Triphosphate (R04286, EC 4.2.3.12). Catalysed by 6-pyruvoyltetrahydropterin/6-carboxytetrahydropterin synthase: queD (GYO_1702).
- 4-Methyl-5-(2-phosphooxyethyl)thiazole + 4-Amino-5-hydroxymethyl-2-methylpyrimidine diphosphate => Thiamin monophosphate. 4-Amino-5-hydroxymethyl-2-methylpyrimidine diphosphate + 4-Methyl-5-(2-phosphooxyethyl)thiazole <=> Diphosphate + Thiamin monophosphate (R03223, EC 2.5.1.3). Catalysed by thiamine-phosphate pyrophosphorylase: thiE.
- Menaquinone => Menaquinol. Menaquinone + H+ + NADH <=> Menaquinol + NAD+ (R02964, EC 1.6.5.2). Catalysed by NAD(P)H dehydrogenase (quinone): GYO_1191.
- NAD+ => NADP+. ATP + NAD+ <=> ADP + NADP+ (R00104, EC 2.7.1.23). Catalysed by NAD+ kinase: GYO_1466, GYO_3200.
- Dihydrofolate <=> Folate. Dihydrofolate + NAD+ <=> Folate + NADH + H+ (R02235, EC 1.5.1.3). Catalysed by dihydrofolate reductase: GYO_2404.
- Folate => Tetrahydrofolate. Tetrahydrofolate + 2 NAD+ <=> Folate + 2 NADH + 2 H+ (R00937, EC 1.5.1.3). Catalysed by dihydrofolate reductase: GYO_2404.
- Tetrahydrofolate <=> THF-L-glutamate. ATP + Tetrahydrofolate + L-Glutamate <=> ADP + Orthophosphate + THF-L-glutamate (R00942, EC 6.3.2.17). Catalysed by dihydrofolate synthase / folylpolyglutamate synthase: GYO_3051.
- Folate => Tetrahydrofolate. Tetrahydrofolate + 2 NADP+ <=> Folate + 2 NADPH + 2 H+ (R00940, EC 1.5.1.3). Catalysed by dihydrofolate reductase: GYO_2404.
- Dihydrofolate <=> Folate. Dihydrofolate + NADP+ <=> Folate + NADPH + H+ (R02236, EC 1.5.1.3). Catalysed by dihydrofolate reductase: GYO_2404.
- Thiamine => 5-(2-Hydroxyethyl)-4-methylthiazole + 4-Amino-5-hydroxymethyl-2-methylpyrimidine. Thiamine + H2O <=> 4-Amino-5-hydroxymethyl-2-methylpyrimidine + 5-(2-Hydroxyethyl)-4-methylthiazole + H+ (R02133, EC 3.5.99.2). Catalysed by thiaminase (transcriptional activator TenA): GYO_1470.
- 4-Amino-5-hydroxymethyl-2-methylpyrimidine => 4-Amino-2-methyl-5-(phosphooxymethyl)pyrimidine. ATP + 4-Amino-5-hydroxymethyl-2-methylpyrimidine <=> ADP + 4-Amino-2-methyl-5-(phosphooxymethyl)pyrimidine (R03471, EC 2.7.1.49). Catalysed by hydroxymethylpyrimidine/phosphomethylpyrimidine kinase: GYO_1476.
- 5-(2-Hydroxyethyl)-4-methylthiazole => 4-Methyl-5-(2-phosphooxyethyl)thiazole. ATP + 5-(2-Hydroxyethyl)-4-methylthiazole <=> ADP + 4-Methyl-5-(2-phosphooxyethyl)thiazole (R04448, EC 2.7.1.50). Catalysed by hydroxyethylthiazole kinase: thiM (GYO_4225).
- Enzyme N6-(dihydrolipoyl)lysine <=> Enzyme N6-(lipoyl)lysine. Enzyme N6-(dihydrolipoyl)lysine + NAD+ <=> Enzyme N6-(lipoyl)lysine + NADH + H+ (R07618, EC 1.8.1.4). Catalysed by dihydrolipoyl dehydrogenase: GYO_1078, GYO_1800, GYO_2651.
- Pyridoxal <=> Pyridoxal phosphate. ATP + Pyridoxal <=> ADP + Pyridoxal phosphate (R00174, EC 2.7.1.35). Catalysed by pyridoxine kinase: thiD (GYO_4192).
- L-Methionine => S-Adenosyl-L-methionine. Orthophosphate + Diphosphate + S-Adenosyl-L-methionine <=> ATP + L-Methionine + H2O (R00177, EC 2.5.1.6). Catalysed by S-adenosylmethionine synthetase: metK (GYO_3307).
- Nicotinate => Nicotinate D-ribonucleotide. Nicotinate D-ribonucleotide + Diphosphate + ADP + Orthophosphate <=> Nicotinate + 5-Phospho-alpha-D-ribose 1-diphosphate + ATP + H2O + H+ (R01724, EC 6.3.4.21). Catalysed by nicotinate phosphoribosyltransferase: pncB (GYO_3466).
- Cob(I)alamin => Cobamide coenzyme. ATP + Cob(I)alamin <=> Triphosphate + Cobamide coenzyme (R01492, EC 2.5.1.17). Catalysed by cob(I)alamin adenosyltransferase: GYO_3622.
- Pyridoxine <=> Pyridoxine phosphate. ATP + Pyridoxine <=> ADP + Pyridoxine phosphate (R01909, EC 2.7.1.35). Catalysed by pyridoxine kinase: thiD.
- L-Cysteine => [Enzyme]-S-sulfanylcysteine. [Enzyme]-cysteine + L-Cysteine <=> [Enzyme]-S-sulfanylcysteine + L-Alanine (R07460, EC 2.8.1.7). Catalysed by cysteine desulfurase: GYO_2990, GYO_3028, GYO_3205.
- Octanoic acid => [Lipoyl-carrier protein E2]-N6-octanoyl-L-lysine. ATP + Octanoic acid + Lipoyl-carrier protein E2 <=> [Lipoyl-carrier protein E2]-N6-octanoyl-L-lysine + AMP + Diphosphate (R12429, EC 6.3.1.20). Catalysed by lipoate---protein ligase: GYO_1323.
- 7,8-Dihydrobiopterin => Tetrahydrobiopterin. Tetrahydrobiopterin + NADP+ <=> 7,8-Dihydrobiopterin + NADPH + H+ (R11765, EC 1.5.1.3). Catalysed by dihydrofolate reductase: GYO_2404.
- THF-polyglutamate <=> THF-polyglutamate. ATP + THF-polyglutamate(n) + L-Glutamate <=> ADP + Orthophosphate + THF-polyglutamate(n+1) (R04241, EC 6.3.2.17). Catalysed by dihydrofolate synthase / folylpolyglutamate synthase: GYO_3051.

Modules complete in this genome
- Riboflavin biosynthesis, plants and bacteria, GTP => riboflavin/FMN/FAD (M00125)
- Tetrahydrofolate biosynthesis, GTP => THF (M00126)
- Adenine ribonucleotide biosynthesis, IMP => ADP,ATP (M00049)
- Pyrimidine ribonucleotide biosynthesis, UMP => UDP/UTP,CDP/CTP (M00052)
- NAD biosynthesis, aspartate => quinolinate => NAD (M00115)
- Menaquinone biosynthesis, chorismate (+ polyprenyl-PP) => menaquinol (M00116)
- Pantothenate biosynthesis, valine/L-aspartate => pantothenate (M00119)
- Coenzyme A biosynthesis, pantothenate => CoA (M00120)
- Biotin biosynthesis, pimeloyl-ACP/CoA => biotin (M00123)
- Biotin biosynthesis, BioI pathway, long-chain-acyl-ACP => pimeloyl-ACP => biotin (M00573)
- Biotin biosynthesis, BioW pathway, pimelate => pimeloyl-CoA => biotin (M00577)
- Siroheme biosynthesis, glutamyl-tRNA => siroheme (M00846)
- Lipoic acid biosynthesis, animals and bacteria, octanoyl-ACP => dihydrolipoyl-H => dihydrolipoyl-E2 (M00883)
- Molybdenum cofactor biosynthesis, GTP => molybdenum cofactor (M00880)
- Heme biosynthesis, bacteria, glutamyl-tRNA => coproporphyrin III => heme (M00926)
- Pyridoxal phosphate biosynthesis, R5P + glyceraldehyde-3P + glutamine => pyridoxal-P (M00916)
- Thiamine biosynthesis, prokaryotes, AIR (+ DXP/glycine) => TMP/TPP (M00895)
